Generic genome-scale metabolic model of Homo sapiens (QuantitativeBiology/ai-hackathon-humangem): Exchange/demand reactions (part 2 of 2)
Organism: Homo sapiens
1652 reactions.

Boundary reactions, extracellular, leaves the system: hippurate; benzoate; P-Cresol; P-Cresol Sulfate; Indoxyl Sulfate; normetanephrine; 16alpha-hydroxyestrone; retinal; maltotetraose; L-Prolinylglycine; dihydrobiopterin; tetrahydrobiopterin; Alanyl-Arginyl-Cysteine; Alanyl-Arginyl-Glycine; Alanyl-Asparaginyl-Leucine; Alanyl-Glycyl-Lysine; Alanyl-Histidyl-Alanine; Alanyl-Lysine-Threonine; Arginyl-Alanyl-Alanine; Arginyl-Alanine-Phenylalanine; Arginyl-Alanyl-Threonine; Arginyl-Arginine; Arginyl-Arginyl-Lysine; Arginyl-Arginyl-Metheonine; Arginyl-Cystinyl-Glycine; Arginyl-Cystinyl-Serine; Arginyl-Glutamyl-Glutamate; Arginyl-Glutamyl-Proline; Arginyl-Glycyl-Glycine; Arginyl-Histidyl-Threonine; Arginyl-Leucyl-Phenylalanine; Arginyl-Lysyl-Aspartate; Arginyl-Phenylalanine-Arginine; Arginyl-Prolyl-Methionine; Arginyl-Prolyl-Threonine; Arginyl-Seryl-Serine; Arginyl-Tyrosyl-Valine; Arginyl-Valyl-Cysteine; Arginyl-Valyl-Tryptophan; Asparaginyl-Asparaginyl-Arginine; Asparaginyl-Cysteinyl-Cysteine; Asparaginyl-Methionyl-Proline; Asparaginyl-Phenylalanyl-Aspartate; Asparaginyl-Phenylalanyl-Cysteine; Asparaginyl-Tyrosyl-Glycine; Asparaginyl-Tyrosyl-Phenylalanine; Asparaginyl-Tyrosyl-Threonine; Aspartyl-Alanyl-Arginine; Aspartyl-Asparaginyl-Glutamate; Aspartyl-Glutamate; Aspartyl-Glutamyl-Proline; Aspartyl-Glutamyl-Tryptophan; Aspartyl-Histidyl-Cysteine; Aspartyl-Histidyl-Proline; Aspartyl-Lysyl-Glutamate; Aspartyl-Lysyl-Histidine; Aspartyl-Methionyl-Aspartate; Aspartyl-Prolyl-Lysine; Aspartyl-Valyl-Asparagine; Cystyl-Asparaginyl-Methionine; Cystyl-Aspartyl-Phenylalanine; Cystyl-Cysteine; Cystyl-Glutaminyl-Methionine; Cystyl-Glutamyl-Histidine; Cystyl-Glutamyl-Tryptophan; Cystyl-Leucyl-Threonine; Cystyl-Seryl-Methionine; Cystyl-Tyrosyl-Asparagine; Glutaminyl-Asparaginyl-Glutamine; Glutaminyl-Histidyl-Histidine; Glutaminyl-Histidyl-Lysine; Glutaminyl-Lysyl-Lysine; Glutaminyl-Lysyl-Tryptophan; Glutaminyl-Prolyl-Glutamate; Glutaminyl-Tryptophanyl-Glutamate; Glutaminyl-Tyrosyl-Leucine; Glutamyl-Arginyl-Leucine; Glutamyl-Asparaginyl-Leucine; Glutamyl-Glutamate; Glutamyl-Isoleucyl-Lysine; Glutamyl-Leucine; Glutamyl-Methionine; Glutamyl-Methioninyl-Histidine; Glutamyl-Threonine; Glutamyl-Threonyl-Lysine; Glutamyl-Tryptophanyl-Alanine; Glycyl-Histidyl-Asparagine; Glycyl-Histidyl-Lysine; Glycyl-Lysyl-Cysteine; Glycyl-Lysyl-Phenylalanine; Glycyl-Tyrosyl-Lysine; Glycyl-Valyl-Histidine; Histidyl-Arginyl-Cysteine; Histidyl-Arginyl-Serine; Histidyl-Aspartate; Histidyl-Cystyl-Cysteine; Histidyl-Glutaminyl-Alanine; Histidyl-Glutamate; Histidyl-Glutamyl-Glutamine; Histidyl-Glycyl-Lysine; Histidyl-Histidyl-Lysine; Histidyl-Lysyl-Alanine; Histidyl-Lysyl-Glutamate; Histidyl-Lysyl-Isoleucine; Histidyl-Lysyl-Threonine; Histidyl-Lysyl-Valine; Histidyl-Methionine; Histidyl-Methionyl-Glutamine; Histidyl-Phenylalanyl-Arginine; Histidyl-Prolyl-Lysine; Histidyl-Tryptophanyl-Histidine; Isoleucyl-Arginyl-Isoleucine; Isoleucyl-Asparaginyl-Histidine; Isolecyl-Aspartate; Isolecyl-Glutaminyl-Glutamate; Isolecyl-Glycyl-Arginine; Isolecyl-Prolyl-Lysine; Isolecyl-Seryl-Arginine; Isolecyl-Tryptophanyl-Tyrosine; Leucyl-Alanyl-Arginine; Leucyl-Asparaginyl-Aspartate; Leucyl-Aspartyl-Lysine; Leucyl-Leucyl-Tryptophan; Leucyl-Proline; Leucyl-Prolyl-Arginine; Leucyl-Seryl-Tryptophan; Leucyl-Tryptophan; Leucyl-Tryptophanyl-Arginine; Leucyl-Tyrosyl-Tyrosine; Leucyl-Valine; Lysyl-Arginyl-Leucine; Lysyl-Cysteinyl-Histidine; Lysyl-Glutaminyl-Phenylalanine; Lysyl-Glutamyl-Glutamate; Lysyl-Lysyl-Lysine; Lysyl-Phenylalanyl-Isoleucine; Lysyl-Tryptophanyl-Arginine; Lysyl-Tyrosyl-Isoleucine; Lysyl-Valyl-Phenylalanine; Lysyl-Valyl-Tryptophan; Methionyl-Arginyl-Leucine; Methionyl-Asparaginyl-Tyrosine; Methionyl-Glutaminyl-Tyrosine; Methionyl-Glycyl-Arginine; Methionyl-Histidyl-Lysine; Methionyl-Methionyl-Isoleucine; Methionyl-Phenylalanyl-Arginine; Methionyl-Tryptophanyl-Phenylalanine; Phenylalanyl-Asparaginyl-Methionine; Phenylalanyl-Aspartate.

Boundary reactions, extracellular, leaves the system: Phenylalanyl-Glutaminyl-Phenylalanine; Phenylalanyl-Leucine; Phenylalanyl-Leucyl-Aspartate; Phenylalanyl-Leucyl-Histidine; Phenylalanyl-Lysyl-Alanine; Phenylalanyl-Lysyl-Proline; Phenylalanyl-Phenylalanine; Phenylalanyl-Phenylalaninyl-Asparagine; Phenylalanyl-Phenylalaninyl-Threonine; Phenylalanyl-Prolyl-Arginine; Phenylalanyl-Seryl-Tryptophan; Phenylalanyl-Threonyl-Lysine; Phenylalanyl-Tryptophanyl-Leucine; Phenylalanyl-Tyrosine; Phenylalanyl-Tyrosinyl-Glutamine; Phenylalanyl-Tyrosinyl-Lysine; Prolyl-Arginyl-Aspartate; Prolyl-Arginyl-Cysteine; Prolyl-Asparaginyl-Cysteine; Prolyl-Cysteine; Prolyl-Glutaminyl-Proline; Prolyl-Glutamatsyl-Lysine; Prolyl-Histidine; Prolyl-Histidyl-Tyrosine; Prolyl-Leucyl-Arginine; Prolyl-Lysyl-Proline; Prolyl-Phenylalanine; Prolyl-Prolyl-Arginine; Prolyl-Prolyl-Proline; Prolyl-Tryptophanyl-Lysine; Prolyl-Tryptophanyl-Threonine; Prolyl-Valyl-Glutamine; Seryl-Arginyl-Alanine; Seryl-Arginyl-Tryptophan; Seryl-Cysteinyl-Arginine; Seryl-Glycyl-Glutamate; Seryl-Lysyl-Histidine; Seryl-Phenylalanyl-Lysine; Seryl-Tryptophanyl-Histidine; Threonyl-Arginyl-Tyrosine; Threonyl-Asparaginyl-Tyrosine; Threonyl-Glutaminyl-Glutamate; Threonyl-Glutaminyl-Tyrosine; Threonyl-Histidinyl-Histidine; Threonyl-Isoleucyl-Arginine; Threonyl-Methionyl-Arginine; Threonyl-Phenylalanyl-Arginine; Threonyl-Seryl-Arginine; Threonyl-Threonyl-Arginine; Threonyl-Tyrosyl-Methionine; Tryptophanyl-Alanyl-Proline; Tryptophanyl-Arginyl-Alanine; Tryptophanyl-Aspartyl-Aspartate; Tryptophanyl-Glutaminyl-Glutamine; Tryptophanyl-Glutamyl-Glycine; Tryptophanyl-Glutamyl-Leucine; Tryptophanyl-Glutamyl-Proline; Tryptophanyl-Glutamyl-Tyrosine; Tryptophanyl-Glycyl-Leucine; Tryptophanyl-Glycyl-Phenylalanine; Tryptophanyl-Glycyl-Valine; Tryptophanyl-Histidyl-Methionine; Tryptophanyl-Isoleucyl-Lysine; Tryptophanyl-Isoleucyl-Tryptophan; Tryptophanyl-Leucyl-Valine; Tryptophanyl-Lysine; Tryptophanyl-Methionyl-Arginine; Tryptophanyl-Methionyl-Valine; Tryptophanyl-Phenylalanine; Tryptophanyl-Prolyl-Glycine; Tryptophanyl-Prolyl-Leucine; Tryptophanyl-Prolyl-Valine; Tryptophanyl-Seryl-Tyrosine; Tryptophanyl-Threonyl-Glutamate; Tryptophanyl-Threonyl-Isoleucine; Tryptophanyl-Threonyl-Tyrosine; Tryptophanyl-Tyrosyl-Glutamine; Tryptophanyl-Tyrosyl-Tyrosine; Tryptophanyl-Valyl-Aspartate; Tyrosyl-Alanine; Tyrosyl-Alaninyl-Phenylalanine; Tyrosyl-Arginyl-Glutamate; Tyrosyl-Arginyl-Serine; Tyrosyl-Aspartyl-Arginine; Tyrosyl-Cysteinyl-Glycine; Tyrosyl-Cysteinyl-Threonine; Tyrosyl-Glutamate; Tyrosyl-Leucyl-Arginine; Tyrosyl-Phenylalanyl-Tyrosine; Tyrosyl-Threonine; Tyrosyl-Tryptophanyl-Phenylalanine; Tyrosyl-Tyrosine; Tyrosyl-Valyl-Methionine; Valyl-Arginyl-Glycine; Valyl-Histidyl-Asparagine; Valyl-Leucyl-Phenylalanine; Valyl-Lysyl-Tyrosine; Valyl-Phenylalanyl-Arginine; Valyl-Prolyl-Tryptophan; Valyl-Seryl-Arginine; Valyl-Tryptophanyl-Phenylalanine; Valyl-Tryptophanyl-Valine; Valyl-Valine; Tryptophanyl-Glycyl-Aspartate; SM pool; L-Homocystine; core 4; F1alpha; D-Galactosamine; glcnac-alpha-1,4-core 1; Menaquinone-10; Menaquinone-11; Menaquinone-7; Menaquinone-9; de-Fuc form of PA6 (wo peptide linkage); lipoamide; N-acetylgalactosamine; N-acetylneuraminate; creatine-phosphate; cis-aconitate; azelaic acid; phosphatidate-LD-TAG pool; O-methylhippurate; glycogenin G4G4; 3alpha,7alpha-dihydroxy-5beta-cholestanate; 3alpha,7alpha,12alpha-trihydroxy-5beta-cholestanate; 5beta-cholestane-3alpha,7alpha,26-triol; 7alpha-hydroxycholest-4-en-3-one; 7alpha,12alpha-dihydroxycholest-4-en-3-one; 7-Ketolithocholate; 2-oxobutyrate; Glutarate; D-gluconic acid; fumarate; Glycylleucine; Glycyl-Phenylalanine; Glycylproline; malate; PPi; indoleacetate; NH4+; galactitol; D-glucarate; glucuronate; maltohexaose; putrescine; spermidine; xanthine; 4-hydroxybenzoate; 3,4-dihydroxyphenylacetate.

Boundary reactions, extracellular, leaves the system: Menaquinone-8; Indole; Methanethiol; phenylpyruvate; tyramine; 2-hydroxyphenylacetate; lanosterol; vanillylmandelate; glyoxalate; 2-methylbutyrylglycine; 3-methylcrotonoylglycine; isovalerylglycine; N-Acetyl-Tyrosine; Succinylacetone; Vanil-Lactate; N-Acetylvanilalanine; 2-Hydroxy-3-Methyl-Valerate; 2-Hydroxy-Isovalerate; 2-Methyl-3-Hydroxy-Butyrate; 2-Methyl-3-Hydroxy-Valerate; 3-Hydroxy-3-Methyl-Glutarate; 3-Methyl-Glutaconate; 3-Methyl-Glutarate; Propionyl-Glycine; Mevalonate-Lactone; Tiglyl Glycine; 3-Hydroxy-Glutarate; Glutaconate; 3-Hydroxy-Adipate; 3-hydroxy-sebacic acid; 3-hydoxy-suberic acid; 5-hydroxyhexanoic acid; 7-Hydroxy-Octanoate; ethylmalonic acid; Hexanoyl-Glycine; Methyl-Succinate; Suberyl-Glycine; 4-Hydroxy-Butyrate; 2-Hydroxy-Isocaproate; (S)-2-hydroxyglutarate; 7Z,10Z-hexadecadienoic acid; (Z,Z,Z)-7,10,13-hexadecatrienoic acid; trans-delta-2-heptadecanoic acid; trans,cis,cis-2,11,14-eicosatrienoic acid; 5,8,11,14,17-eicosapentenoic acid; isobutyrylglycine; N-acetyl-L-cysteine; 4-coumarate; succinate semialdehyde; 15(R)-HEPE; ecgonine-methyl ester; 12-hydroxy-arachidonate; 18-hydroxy-arachidonate; squalene; 5-guanidino-2-oxopentanoate; 4-androstene-3,17-dione; dehydroepiandrosterone; 16alpha-hydroxydehydroepiandrosterone; 5alpha-androstane-3,17-dione; 5alpha-androstane-3alpha,17beta-diol; estrone; 2-hydroxyestrone; 2-hydroxyestradiol-17beta; 2-methoxyestrone; 2-methoxyestradiol-17beta; 21-hydroxyallopregnanolone; 11-deoxycortisol; 11-deoxycorticosterone; pregnenolone; allopregnanolone; 17alpha-hydroxyprogesterone; 17alpha-hydroxypregnenolone; 5alpha-pregnane-3,20-dione; cholesterol-ester-palm; pregnenolone sulfate; 17alpha-hydroxypregnenolone sulfate; 24-hydroxycholesterol; 26-hydroxycholesterol; 25-hydroxycholesterol; desmosterol; cholesterol-sulfate; 3-iodo-L-tyrosine; 3,5-diiodo-L-tyrosine; 13-cis-retinoate; 9-cis-retinoate; 2,5-dihydroxybenzoate; 3,4-dihydroxymandelate; formyl-N-acetyl-5-methoxykynurenamine; peroxynitrite; (18R)-HEPE; 5(S)-HEPE; 5,15-DiHETE; 15-deoxy-prostaglandin J2; 11-dehydro-thromboxane B2; 4-hydroxy-2-nonenal; homocysteine-thiolactone; gamma-glutamyl-cysteine; N8-acetylspermidine; 5-methoxytryptophol; melatonin; 6-hydroxymelatonin; tryptamine; picolinic acid; N-methylsalsolinol; salsolinol; uroporphyrin I; N-methylhistamine; porphobilinogen; 1,3-diaminopropane; methylamine; propane-1,2-diol; S-adenosylmethioninamine; L-xylulose; D-xylulose; malonic-dialdehyde; sphingosine; hexadecenoylcarnitine(9); imidazole-4-acetate; 5-hydroxytryptophol; 5,10-methylene-THF; protoporphyrin; aminoacetone; quinonoid dihydrobiopterin; sphinganine; selenomethionine; N1-acetylspermidine; calcitriol; (2S)-pristanic acid; 12,13-hydroxyoctadec-9(z)-enoate; 9,10-hydroxyoctadec-12(Z)-enoate; fructose-1,6-bisphosphate; cocaine; 5-amino-2-oxopentanoic acid; Very Low Density Lipoprotein; Intermediate Density Lipoprotein; Low Density Lipoprotein; High Density Lipoprotein; apoB100; apoC1; apoC2; apoC3; apoE; Dopamine 4-O-Sulphate; Dopamine-4-O-Glucuronide; Dopamine-3-O-Glucuronide; 5-S-glutathionyl-aminochrome reduced; 5-S-Cysteinyldopamine; 5-S-glutathionyl-dopamine; 6,7-dihydroxy-1,2,3,4-tetrahydroisoquinoline; 1,2-dehydrosalsolinol.

Boundary reactions, extracellular, leaves the system: GD3; glucosylceramide pool; GM3; CMP-N-acetylneuraminate; GD2; GD1a; 3,4-Dihydroxyphenylethanol; PI pool; 12(S)-HHT; 5-S-glutathionyl-L-dopa; 5-S-Cysteinylglycine Dopa; 5-S-cysteinyldopa; GA1; GM1alpha; GM2alpha; Ganglioside Gm1; GM1b; GD1b; GT1b; NADH; 12-dehydrocholic acid; 3-dehydrochenodeoxycholic acid; 3-dehydrocholic acid; 3-dehydro-Deoxycholate; 3-dehydro-Lithocholate; 7-dehydrochenodeoxycholic acid; 7-dehydrocholic acid; Cholic acid-24glucuronide, CA-24G; Cholic acid 3-sulfate; Chenodeoxycholic acid-24glucuronide, CDCA-24G; Chenodeoxycholic acid-3glucuronide, CDCA-3G; Coprostanol; Deoxycholic acid-24glucuronide, CDA-24G; Deoxycholic acid-3glucuronide, CDA-3G; Deoxycholic acid 3-sulfate; Glycocholic acid 3-sulfate; Glycochenodeoxycholic acid 3-sulfate; Glycodeoxycholic acid 3-sulfate; Glycoursodeoxycholic acid 3-sulfate; Hyocholic acid-24glucuronide, HCA-24G; Hyocholic acid-6glucuronide, HCA-6G; Hyodeoxycholic acid-24glucuronide, HDCA-24G; Hyodeoxycholic acid-6glucuronide, HDCA-6G; isochenodeoxycholic acid; isocholic acid; Lithocholic acid-24glucuronide, CDCA-24G; Lithocholic acid-3glucuronide, CDCA-3G; Lithocholic acid 3-sulfate; Taurocholic acid 3-sulfate; Taurochenodeoxycholic acid 3-sulfate; Taurodeoxycholic acid 3-sulfate; Tauroursodeoxycholic acid 3-sulfate; ursocholic acid; Ursodeoxycholic acid 3-sulfate; 12-HT or M-VI, 12-hydroxy tacrolimus; 13,31-O-Didesmethyl-tacrolimus; 13-O-desmethyl tacrolimus, 13-DMT or M-I; 1,4-Dihydroxy-midazolam; 13,15-O-didesmethyl tacrolimus; 15,31-O-Didesmethyl-tacrolimus; 15-DMT or M-III, 15-O-desmethyl tacrolimus; 1-hydroxy S-ibuprofen; 1-hydroxy S-ibuprofen-glucuronide; 1'-OH-midazolam-glucuronide; 1'-OH-midazolam; 2-hydroxy-atorvastatin-acid / ortho-hydroxy-atorvastatin acid; 2-hydroxy-atorvastatin-acyl-glucuronide; 2-hydroxy-atorvastatin-lactone / ortho-hydroxy-atorvastatin lactone; 2-hydroxy-atorvastatin-lactone-glucuronide; 2-hydroxy-R-ibuprofen; 2-hydroxy-S-ibuprofen; 2-hydroxy S-ibuprofen-glucuronide; 31-DMT or M-II, 31-O-desmethyl tacrolimus; 3'-alpha,5'beta-dihydroxy-pravastatin / 3'-alpha5'beta6'beta-trihydroxy pravastatin; 3',5'-dihydrodiol-simvastatin-lactone form; 3-hydroxy R-ibuprofen; 3-hydroxy S-ibuprofen; 3-hydroxy S-ibuprofen-glucuronide; 3''-hydroxy-lovastatin acid form; 3'-S-hydroxy-pravastatin; 3'-S-hydroxy-pravastatin-tetranor; 3'-hydroxy-simvastatin-acid form; 3-alpha-iso-pravastatin; 3-hydroxy-acetaminophen; 4-beta-OH-gliclazide; 4-hydroxy-atorvastatin-acid / para-hydroxy-atorvastatin acid; 4-hydroxy-atorvastatin-lactone / para-hydroxy-atorvastatin lactone; 4-OH-midazolam-glucuronide; 4-OH-midazolam; 3-keto-5,6,-dihydroxy-pravastatin; 5,6-epoxy-3-alpha-iso-pravastatin; 5-hydroxy-fluvastatin; 5-hydroxy-fluvastatin-glucuronide; 6-alpha-OH-gliclazide; 6-beta-OH-gliclazide; 6-beta-OH-gliclazide-glucuronide; 6'-beta-carboxy-simvastatin-acid form; 6-epipravastatin; 6'-beta-hydroxy-lovastatin lactone form; 6'-beta-hydroxy-methyl-simvastatin-acid form; 6'-beta-hydroxy simvastatin acid; 6'-exomethylene-lovastatin-acid form; 6'-exomethylene-lovastatin lactone form; 6-hydroxy-fluvastatin; 6-hydroxy-fluvastatin-glucuronide; 7-alpha-OH-gliclazide; 7-beta-OH-gliclazide; 7-beta-OH-gliclazide-glucuronide; 7-hydroxy-3-alpha-iso-pravastatin; acetaminophen/paracetamol; Acetaminophen glucuronide; acetaminophen-glutathione-conjugate; allopurinol; AM19 (cyclosporine); AM1A4N (cyclosporine); AM1Ac (cyclosporine); AM1A (cyclosporine); AM1AL (cyclosporine); AM1c4N9 (cyclosporine); AM1c9 (cyclosporine); AM1c (cyclosporine); AM1c-glucuronide (cyclosporine); AM1 (cyclosporine); AM4N9 (cyclosporine); AM4N (cyclosporine); AM9 (cyclosporine); atorvastatin-acid; atorvastatin-lactone; R-carboxy ibuprofen; S-carboxy ibuprofen; S-carboxy ibuprofen glucuronide; carboxy-gliclazide; cerivastatin; cerivastatin-M1; cerivastatin-M23; cerivastatin-M24; cyclosporine; cyclosporine-sulphate; cysteine-conjugate-acetaminophen; deoxy-fluvastatin-dinor; N-desisopropyl-fluvastatin; dehydro-gliclazide; desacyl dehydro-pravastatin; 31-O-Desmethyl,19-Hydroxy,37, 39-Epoxy-tacrolimus; fluvastatin; des-isopropyl-dihydro-fluvastatin-tetranor; des-isopropyl-dihydro-fluvastatin-tetranor-glucuronide; glucuronide-conjugate of 3-methoxy-acetaminophen; Gliclazide; glucuronide-thiomethyl-acetaminophen conjugate.

Boundary reactions, extracellular, leaves the system: ibuprofen-R; ibuprofen-S; ibuprofen acyl glucuronide; 3'-hydroxy-iso-delta-4',5'-hydroxy acid form of lovastatin; Losartan-E3174/ losartan-M6; Losartan; Losartan-N1-glucuronide; Losartan-M1; Losartan-M2; Losartan-M4 (glucuronide derivative); Losartan-M5; Losartan-N2-glucuronide / Losartan-M7; lovastatin lactone form; Midazolam; Midazolam-glucuronide; acetaminophen-mercapturate-conjugate/N-acetyl-cysteine-acetaminophen; Methyl-hydroxy-gliclazide; N-desmethyl-rosuvastatin; acid metabolite of nifedipine; lactone form of nifedipine; Nitropyridine metabolite of nifedipine; hydroxy metabolite of nifedipine; oxypurinol; oxypurinol-1-riboside; oxypurinol-7-riboside; des-isoproylpropionic-acid-fluvastatin; pitavastatin; pitavastatin-lactone; pitavastatin-M3; pravastatin; pravastatin glucuronide; rosuvastatin; rosuvastatin-5S-lactone; sulphate-conjugate-3-methoxy-acetaminophen; simvastatin lactone form; simvastatin dihydroxy acid form; sulphate-conjugate of thiomethyl-acetaminophen; sulphate-conjugate-acetaminophen; Tacrolimus; taurine conjugate of S-ibuprofen; threo-isomer of fluvastain; trans-lactone-fluvastatin; Torasemide; Torasemide-M1; Torasemide-M3; Torasemide-M5; triol metabolite of pravastatin; thiomethyl-sulphoxide-acetaminophen-glucuronide; thiomethyl-sulphoxide-acetaminophen-sulphate; 1-alpha,25-dihydroxyvitamin D2; 2-arachidonoylglycerol; TAG-chylomicron pool; 1,2-diacylglycerol-chylomicron pool; fatty acid-chylomicron pool; 1-acylglycerol-chylomicron pool; 1,2-diacylglycerol-VLDL pool; fatty acid-VLDL pool; 1-acylglycerol-VLDL pool; fatty acid-uptake pool; (10Z)-heptadecenoic acid; (11Z,14Z,17Z)-eicosatrienoic acid; (13Z)-eicosenoic acid; (13Z)-octadecenoic acid; (13Z,16Z)-docosadienoic acid; (7Z)-octadecenoic acid; (7Z)-tetradecenoic acid; 10,13,16,19-docosatetraenoic acid; (10Z,13Z,16Z)-docosatrienoic acid; 12,15,18,21-tetracosatetraenoic acid; 13,16,19-docosatrienoic acid; 7-palmitoleic acid; 8,11-eicosadienoic acid; 9-eicosenoic acid; 9-heptadecylenic acid; cis-cetoleic acid; heneicosanoic acid; mead acid; nonadecylic acid; physeteric acid; tricosanoic acid; tridecylic acid; ximenic acid; bile-PC pool; retinyl palmitate; Li+; guanidine; metformin; quinidine; cimetidine; (2R)-pristanic acid; 1,2-D-glucosyl-5-D-(galactosyloxy)-L-lysine-procollagen; (S)-dihydroorotate; (R)-2-hydroxyglutarate.

Boundary reactions, extracellular, both ways: palmitate; stearate; oleate; trans-4-hydroxy-L-proline; glucose; linoleate; linolenate; histidine; isoleucine; leucine; lysine; methionine; phenylalanine; threonine; tryptophan; valine; H2O; O2; asparagine; glutamine; tyrosine; arginine; glycine; proline; serine; aspartate; glutamate; Pi; sulfate; Fe2+; Na+; HCO3-; zinc; K+; Ca2+; choline; ethanolamine; Fe3+; biotin; riboflavin; pyridoxine; pantothenate; folate; chloride; alpha-tocopherol; gamma-tocopherol; thiamin; lipoic acid; aquacob(III)alamin; cholesterol; L-carnitine; GSH; inositol; cystine; nicotinamide; retinoate; testosterone; Mg2+; Cu2+.